Path2Models BMID000000142318: Naphthalene degradation
Organism: Staphylococcus lugdunensis (strain N920143)
2 reactions and 1 gene.
The model assigns no subsystems; reactions are grouped by the KEGG pathway of their KEGG reaction, so a group may be only a fragment of its pathway. Arrows are two-way because the pipeline did not curate directions.

reaction | equation | compartment | EC | gene rule | PMID
1-hydroxymethylnaphthalene:NAD+ oxidoreductase | H(+) + NADH(2-) + 1-naphthaldehyde <=> (1-naphthyl)methanol + NAD(+) | intracellular | 1.1.1.1 | SLUG_21990 | -
(2-naphthyl)methanol:NAD+ oxidoreductase | H(+) + NADH(2-) + 2-naphthaldehyde <=> (2-naphthyl)methanol + NAD(+) | intracellular | 1.1.1.1, 1.1.1.90 | SLUG_21990 | -